Pentose phosphate pathway in Streptomyces albidoflavus
Subsystem of 1886.0 (lanl/friendlyNets), a genome-scale metabolic model of Streptomyces albidoflavus. It holds 14 reactions and 17 genes.
The model file names no subsystems; reactions are grouped by the subsystem or pathway that their identifiers have in BiGG, VMH, KEGG or MetaCyc, so a group may be only a fragment of its pathway.

1. ATP:D-ribose 5-phosphotransferase, EC 2.7.1.15
   D-Ribose + ATP → ADP + H+ + ribose-5-phosphate  (cytosol)
   Genes: QXQ24180.1 or QXQ28224.1

2. D-ribose-5-phosphate aldose-ketose-isomerase, EC 5.3.1.6
   ribose-5-phosphate ⇌ D-Ribulose5-phosphate  (cytosol)
   Genes: QXQ24681.1

3. D-Ribulose-5-phosphate 3-epimerase, EC 5.1.3.1
   D-Ribulose5-phosphate ⇌ D-Xylulose5-phosphate  (cytosol)
   Genes: QXQ23685.1

4. D-Xylulose 5-phosphate D-glyceraldehyde-3-phosphate-lyase (adding phosphate; acetyl-phosphate-forming), EC 4.1.2.22, 4.1.2.9
   Phosphate + D-Xylulose5-phosphate → H2O + Glyceraldehyde3-phosphate + Acetylphosphate  (cytosol)
   Genes: QXQ27839.1

5. 2-dehydro-3-deoxy-D-gluconate-6-phosphate D-glyceraldehyde-3-phosphate-lyase, EC 4.1.2.-, 4.1.2.14
   2-Keto-3-deoxy-6-phosphogluconate ⇌ Pyruvate + Glyceraldehyde3-phosphate  (cytosol)
   Genes: QXQ24425.1

6. sedoheptulose-7-phosphate:D-glyceraldehyde-3-phosphate glyceronetransferase, EC 2.2.1.2
   Sedoheptulose7-phosphate + Glyceraldehyde3-phosphate ⇌ D-fructose-6-phosphate + D-Erythrose4-phosphate  (cytosol)
   Genes: QXQ24108.1

7. 2-deoxy-D-ribose-5-phosphate acetaldehyde-lyase (D-glyceraldehyde-3-phosphate-forming), EC 4.1.2.4
   deoxyribose-5-phosphate ⇌ Acetaldehyde + Glyceraldehyde3-phosphate  (cytosol)
   Genes: QXQ28825.1

8. Sedoheptulose-7-phosphate:D-glyceraldehyde-3-phosphate glycolaldehyde transferase, EC 2.2.1.1
   Glyceraldehyde3-phosphate + Sedoheptulose7-phosphate ⇌ ribose-5-phosphate + D-Xylulose5-phosphate  (cytosol)
   Genes: QXQ24107.1 or QXQ28339.1 or QXQ28340.1

9. ATP:D-ribose-5-phosphate diphosphotransferase, EC 2.7.6.1
   ATP + ribose-5-phosphate ⇌ AMP + H+ + PRPP  (cytosol)
   Genes: QXQ26717.1

10. ATP:2-dehydro-3-deoxy-D-gluconate 6-phosphotransferase, EC 2.7.1.178, 2.7.1.45
   2-keto-3-deoxygluconate + ATP → ADP + H+ + 2-Keto-3-deoxy-6-phosphogluconate  (cytosol)
   Genes: QXQ24905.1

11. 6-Phospho-D-glucono-1,5-lactone lactonohydrolase, EC 3.1.1.31
   6-phospho-D-glucono-1-5-lactone + H2O → H+ + 6-Phospho-D-gluconate  (cytosol)
   Genes: QXQ24110.1

12. 6-Phospho-D-gluconate:NADP+ 2-oxidoreductase (decarboxylating), EC 1.1.1.351, 1.1.1.44
   NADP + 6-Phospho-D-gluconate → NADPH + CO2 + D-Ribulose5-phosphate  (cytosol)
   Genes: QXQ25906.1 or QXQ23460.1

13. Deoxyribokinase, EC 2.7.1.15
   ADP + H+ + deoxyribose-5-phosphate ⇌ Thyminose + ATP  (cytosol)
   Genes: QXQ24180.1 or QXQ28224.1

14. ATP:D-Gluconate 6-phosphotransferase, EC 2.7.1.12
   GLCN + ATP → ADP + H+ + 6-Phospho-D-gluconate  (cytosol)
   Genes: QXQ28747.1